Methionine and cysteine metabolism in Escherichia coli EC1866
Subsystem of AGORA2 Escherichia coli EC1866, a genome-scale metabolic model of Escherichia coli EC1866, version 2.01. It holds 30 reactions and 42 genes.

1. homoserine O-succinyltransferase, EC 2.3.1.46
   L-homoserine + Succinyl-CoA => Coenzyme A + O-Succinyl-L-homoserine  (cytosol)
   Genes: 1005551.3.4771.peg

2. O-succinylhomoserine lyase reversible, EC 4.2.99.9
   L-cysteine + O-Succinyl-L-homoserine <=> L-cystathionine + proton + Succinate  (cytosol)
   Genes: ECEC1866_RS03440 or WP_001301705.1

3. cystathionine b-lyase, EC 4.4.1.8
   L-cystathionine + Water => L-homocysteine + Ammonium + Pyruvate  (cytosol)
   Genes: ECEC1866_RS08250 or WP_001302355.1

4. Adenosylhomocysteinase, EC 3.3.1.1
   S-Adenosyl-L-homocysteine + Water <=> Adenosine + L-homocysteine  (cytosol)
   Genes: WP_000891621.1

5. Cystathionine Beta-Synthase, EC 4.2.1.22
   L-homocysteine + L-serine => L-cystathionine + Water  (cytosol)
   Genes: 1005551.3.3020_5.peg or 1005551.3.3027_7.peg

6. Methionine Synthase, EC 2.1.1.13
   5-Methyltetrahydrofolate + L-homocysteine => proton + L-methionine + 5,6,7,8-Tetrahydrofolate  (cytosol)
   Genes: 1005551.3.4778.peg

7. Methionine Adenosyltransferase, EC 2.5.1.6
   ATP + Water + L-methionine => S-Adenosyl-L-methionine + hydrogenphosphate + Diphosphate  (cytosol)
   Genes: ECEC1866_RS08575 or ECEC1866_RS32745

8. Methyltransferase, EC 2.1.1.-
   5 Methyltetrahydropteroyltri L glutamate + S-Adenosyl-L-homocysteine + proton <=> S-Adenosyl-L-methionine + Tetrahydropteroyltri L glutamate  (cytosol)
   Genes: WP_000153906.1 or ECEC1866_RS03980

9. S-adenosyl-L-methionine:(S)-coclaurine-N-methyltransferase
   S-Adenosyl-L-methionine + (S)-Coclaurine <=> S-Adenosyl-L-homocysteine + proton + (S)-N-Methylcoclaurine  (cytosol)
   Genes: WP_001286577.1 or ECEC1866_RS17000

10. S-adenosylhomocysteine nucleosidase reversible, EC 3.2.2.9
   S-Adenosyl-L-homocysteine + Water <=> Adenine + S-Ribosyl-L-homocysteine  (cytosol)
   Genes: ECEC1866_RS00605 and ECEC1866_RS00605

11. S-ribosylhomocysteine cleavage enzyme, EC 4.4.1.21
   S-Ribosyl-L-homocysteine => 4,5-dihydroxy-2,3-pentanedione + L-homocysteine  (cytosol)
   Genes: ECEC1866_RS09905 or WP_001130215.1

12. 5 methyltetrahydropteroyltriglutamate homocysteine S methyltransferase, EC 2.1.1.14
   5 Methyltetrahydropteroyltri L glutamate + L-homocysteine => L-methionine + Tetrahydropteroyltri L glutamate  (cytosol)
   Genes: 1005551.3.4582_18.peg

13. methionine g lyase, EC 4.4.1.11
   Water + L-methionine => 2-Oxobutanoate + Methanethiol + Ammonium  (cytosol)
   Genes: ECEC1866_RS14725

14. O-succinylhomoserine lyase (elimination), reversible, EC 4.2.99.9
   Water + O-Succinyl-L-homoserine <=> 2-Oxobutanoate + proton + Ammonium + Succinate  (cytosol)
   Genes: ECEC1866_RS03440 or WP_001301705.1

15. L-methionine methanethiol-lyase
   L-methionine <=> 2-Aminobut-2-enoate + Methanethiol  (cytosol)
   Genes: ECEC1866_RS14725

16. L-methionine-S-oxide reductase, reversible, EC 1.8.4.13, 1.8.4.14
   L-Methionine Sulfoxide + Reduced thioredoxin <=> Water + L-methionine + Oxidized thioredoxin  (cytosol)
   Genes: ECEC1866_RS02170

17. cysteine synthase (Thiosulfate), EC 2.5.1.47
   O-Acetyl-L-serine + Reduced thioredoxin + thiosulfate(2-) <=> Acetate + L-cysteine + proton + Sulfite + Oxidized thioredoxin  (cytosol)
   Genes: ECEC1866_RS11080

18. Cysteine Desulfhydrase, EC 4.4.1.1
   L-cysteine + Water => Hydrogen sulfide + Ammonium + Pyruvate  (cytosol)
   Genes: WP_001302355.1 or ECEC1866_RS08250

19. cysteine synthase, EC 2.5.1.47
   O-Acetyl-L-serine + Hydrogen sulfide => Acetate + L-cysteine + proton  (cytosol)
   Genes: 1005551.3.3020_5.peg or 1005551.3.3027_7.peg

20. Cysteine Transaminase, EC 2.6.1.1, 2.6.1.3
   2-Oxoglutarate + L-cysteine <=> L-glutamate + 3-mercaptopyruvate  (cytosol)
   Genes: WP_000612040.1

21. 2-keto-4-methylthiobutyrate transamination, EC 2.6.1.5, 2.6.1.57
   2-keto-4-methylthiobutyrate + L-glutamate => 2-Oxoglutarate + L-methionine  (cytosol)
   Genes: ECEC1866_RS23230

22. 3-Mercaptopyruvate:Cyanide Sulfurtransferase, EC 2.8.1.2
   3-mercaptopyruvate + Sulfite => Pyruvate + thiosulfate(2-)  (cytosol)
   Genes: ECEC1866_RS22145 or WP_000951221.1

23. 3-sulfolactate bisulfite-lyase
   3-Sulfolactate <=> proton + Pyruvate + Sulfite  (cytosol)
   Genes: ECEC1866_RS16225 or WP_001237796.1

24. 3-Mercaptolactate:NAD+ Oxidoreductase, EC 1.1.1.27
   3-Mercaptolactate + Nicotinamide adenine dinucleotide <=> proton + 3-mercaptopyruvate + Nicotinamide adenine dinucleotide - reduced  (cytosol)
   Genes: ECEC1866_RS05330

25. 3-Mercaptopyruvate Sulfurtransferase, EC 2.8.1.2
   hydrogen cyanide + 3-mercaptopyruvate => proton + Pyruvate + thiocyanate  (cytosol)
   Genes: WP_000951221.1 or ECEC1866_RS22145

26. O-Acetyl-L-homoserine succinate-lyase (adding cysteine), EC 2.5.1.48
   O-Acetyl-L-homoserine + L-cysteine => Acetate + L-cystathionine + proton  (cytosol)
   Genes: 1005551.3.4706.peg

27. S-adenosyl-L-methionine:S-adenosyl-L-methionine 3-amino-3-carboxypropyltransferase
   3 S-Adenosyl-L-methionine <=> 3 5-Methylthioadenosine + 4 proton + Nicotianamine  (cytosol)
   Genes: ECEC1866_RS11080

28. RE3009C
   Phosphoadenosine phosphosulfate + Reduced thioredoxin => 2 proton + adenosine 3,5-bismonophosphate(4-) + Sulfite + Oxidized thioredoxin  (cytosol)
   Genes: (unknown gene and ECEC1866_RS09545) or (WP_000213028.1 or WP_000534648.1 or WP_000526515.1)

29. Serine acetyltransferase (EC 2.3.1.30)
   Acetyl-CoA + L-serine => O-Acetyl-L-serine + Coenzyme A  (cytosol)
   Genes: 1005551.3.198_4.peg or 1005551.3.2233_1.peg or 1005551.3.4287_1.peg

30. L-Serine Ammonia-Lyase Ec:4.3.1.17
   L-serine => Ammonium + Pyruvate  (cytosol)
   Genes: (WP_000622103.1 or WP_000624305.1) or ((ECEC1866_RS07750 or ECEC1866_RS15410 or ECEC1866_RS09355) and (ECEC1866_RS07750 or ECEC1866_RS15410 or ECEC1866_RS09355))